A KEGG organism pathway
Organism: Treponema pallidum subsp. pallidum Chicago (Prokaryotes > Bacteria > Spirochaetota > Treponema)
Derived from the reference map by orthology, which does not show that the pathway is active here.

Reaction sequence 1
1. UDP => dUDP. dUDP + Thioredoxin disulfide + H2O <=> Thioredoxin + UDP (R02018, EC 1.17.4.1). Catalysed by ribonucleoside-diphosphate reductase alpha chain: TPChic_1008; ribonucleoside-diphosphate reductase beta chain: TPChic_0053.
2. dUDP <=> dUTP. ATP + dUDP <=> ADP + dUTP (R02331, EC 2.7.4.6). Catalysed by nucleoside-diphosphate kinase: TPChic_1010.
3. dUTP => dUMP. dUTP + H2O <=> dUMP + Diphosphate (R02100, EC 3.6.1.23). Catalysed by dUTP diphosphatase: TPChic_0885.
4. dUMP => dTMP. 5,10-Methylenetetrahydrofolate + dUMP + NADPH + H+ <=> Tetrahydrofolate + dTMP + NADP+ (R06613, EC 2.1.1.148). Catalysed by thymidylate synthase (FAD): TPChic_1007.
5. dTMP => dTDP. ATP + dTMP <=> ADP + dTDP (R02094, EC 2.7.4.9). Catalysed by dTMP kinase: tmk (TPChic_0354).
6. dTDP <=> dTTP. ATP + dTDP <=> ADP + dTTP (R02093, EC 2.7.4.6). Catalysed by nucleoside-diphosphate kinase: TPChic_1010.

Reaction sequence 2
1. UMP <=> UDP. ATP + UMP <=> ADP + UDP (R00158, EC 2.7.4.22). Catalysed by uridylate kinase: TPChic_0099.
2. UDP <=> UTP. ATP + UDP <=> ADP + UTP (R00156, EC 2.7.4.6). Catalysed by nucleoside-diphosphate kinase: TPChic_1010.
3. UTP => CTP. ATP + UTP + Ammonia <=> ADP + Orthophosphate + CTP (R00571, EC 6.3.4.2). Catalysed by CTP synthase: pyrG (TPChic_0305). Alternatively: ATP + UTP + L-Glutamine + H2O <=> ADP + Orthophosphate + CTP + L-Glutamate (R00573, EC 6.3.4.2). Catalysed by CTP synthase: pyrG.
4. CTP <=> CDP. ATP + CDP <=> ADP + CTP (R00570, EC 2.7.4.6). Catalysed by nucleoside-diphosphate kinase: TPChic_1010.

Reaction sequence 3
1. ADP => dADP. dADP + Thioredoxin disulfide + H2O <=> Thioredoxin + ADP (R02017, EC 1.17.4.1). Catalysed by ribonucleoside-diphosphate reductase alpha chain: TPChic_1008; ribonucleoside-diphosphate reductase beta chain: TPChic_0053.
2. dADP => dATP. ATP + dADP <=> ADP + dATP (R01137, EC 2.7.4.6). Catalysed by nucleoside-diphosphate kinase: TPChic_1010.
3. New starting compound: GDP => dGDP. dGDP + Thioredoxin disulfide + H2O <=> GDP + Thioredoxin (R02019, EC 1.17.4.1). Catalysed by ribonucleoside-diphosphate reductase alpha chain: TPChic_1008; ribonucleoside-diphosphate reductase beta chain: TPChic_0053.
4. dGDP => dGTP. ATP + dGDP <=> ADP + dGTP (R01857, EC 2.7.4.6). Catalysed by nucleoside-diphosphate kinase: TPChic_1010.
5. New starting compound: CDP => dCDP. dCDP + Thioredoxin disulfide + H2O <=> Thioredoxin + CDP (R02024, EC 1.17.4.1). Catalysed by ribonucleoside-diphosphate reductase alpha chain: TPChic_1008; ribonucleoside-diphosphate reductase beta chain: TPChic_0053.
6. dCDP <=> dCTP. ATP + dCDP <=> ADP + dCTP (R02326, EC 2.7.4.6). Catalysed by nucleoside-diphosphate kinase: TPChic_1010.
7. New starting compound: UDP => dUDP. Reaction R02018 (TPChic_1008, TPChic_0053), as in step 1 of reaction sequence 1.
8. dUDP <=> dUTP. Reaction R02331 (TPChic_1010), as in step 2 of reaction sequence 1.

Further reactions
* Uracil => UMP. UMP + Diphosphate <=> Uracil + 5-Phospho-alpha-D-ribose 1-diphosphate (R00966, EC 2.4.2.9). Catalysed by uracil phosphoribosyltransferase: TPChic_0448.
* UMP => Uridine. UMP + H2O <=> Uridine + Orthophosphate (R00963, EC 3.1.3.5). Catalysed by 5'/3'-nucleotidase: TPChic_0419; 5'-nucleotidase / UDP-sugar diphosphatase: nadN (TPChic_0104).
* Uridine <=> Uracil. Uridine + Orthophosphate <=> Uracil + alpha-D-Ribose 1-phosphate (R01876, EC 2.4.2.3). Catalysed by uridine phosphorylase: udp (TPChic_1027).
* dUMP => dUDP. ATP + dUMP <=> ADP + dUDP (R02098, EC 2.7.4.9). Catalysed by dTMP kinase: tmk.
* dUMP => Deoxyuridine. dUMP + H2O <=> Deoxyuridine + Orthophosphate (R02102, EC 3.1.3.5). Catalysed by 5'/3'-nucleotidase: TPChic_0419; 5'-nucleotidase / UDP-sugar diphosphatase: nadN.
* Deoxyuridine <=> Uracil. Deoxyuridine + Orthophosphate <=> Uracil + 2-Deoxy-D-ribose 1-phosphate (R02484, EC 2.4.2.3). Catalysed by uridine phosphorylase: udp.
* dTMP => Thymidine. dTMP + H2O <=> Thymidine + Orthophosphate (R01569, EC 3.1.3.5). Catalysed by 5'/3'-nucleotidase: TPChic_0419; 5'-nucleotidase / UDP-sugar diphosphatase: nadN.
* CMP => Cytidine. CMP + H2O <=> Cytidine + Orthophosphate (R00511, EC 3.1.3.5). Catalysed by 5'/3'-nucleotidase: TPChic_0419; 5'-nucleotidase / UDP-sugar diphosphatase: nadN.
* CMP <=> CDP. ATP + CMP <=> ADP + CDP (R00512, EC 2.7.4.25). Catalysed by CMP/dCMP kinase: TPChic_0342.
* dCMP => dUMP. dCMP + H2O <=> dUMP + Ammonia (R01663, EC 3.5.4.12). Catalysed by dCMP deaminase: TPChic_0274.
* dCMP => Deoxycytidine. dCMP + H2O <=> Deoxycytidine + Orthophosphate (R01664, EC 3.1.3.5). Catalysed by 5'/3'-nucleotidase: TPChic_0419; 5'-nucleotidase / UDP-sugar diphosphatase: nadN.
* dCMP <=> dCDP. ATP + dCMP <=> ADP + dCDP (R01665, EC 2.7.4.25). Catalysed by CMP/dCMP kinase: TPChic_0342.
* 2'-Deoxy-5-hydroxymethylcytidine-5'-diphosphate => 2'-Deoxy-5-hydroxymethylcytidine-5'-triphosphate. 2'-Deoxy-5-hydroxymethylcytidine-5'-diphosphate + ATP <=> 2'-Deoxy-5-hydroxymethylcytidine-5'-triphosphate + ADP (R00139, EC 2.7.4.6). Catalysed by nucleoside-diphosphate kinase: TPChic_1010.
* 3'-UMP => Uridine. 3'-UMP + H2O <=> Uridine + Orthophosphate (R01877, EC 3.1.3.6). Catalysed by 5'/3'-nucleotidase: TPChic_0419.
* 3'-CMP => Cytidine. 3'-CMP + H2O <=> Cytidine + Orthophosphate (R02370, EC 3.1.3.6). Catalysed by 5'/3'-nucleotidase: TPChic_0419.

Compounds on the reference map, across all species
UDP; DNA; RNA; CMP; CTP; L-Glutamine; UTP; Urea; beta-Alanine; UMP; Uracil; CDP; 5-Phospho-alpha-D-ribose 1-diphosphate; Carbamoyl phosphate; Thymine; Thymidine; 3-Oxopropanoate; dCMP; Orotate; Uridine; (S)-Dihydroorotate; dTDP; dTMP; dUMP; Cytosine; Malonate; 5,6-Dihydrouracil; N-Carbamoyl-L-aspartate; dCTP; dTTP; dUTP; Cytidine; Deoxyuridine; 2-Deoxy-D-ribose 1-phosphate; dCDP; Barbiturate; Deoxycytidine; 3',5'-Cyclic CMP; 3-Hydroxypropanoate; Orotidine 5'-phosphate; Pseudouridine 5'-phosphate; (R)-3-Amino-2-methylpropanoate; dUDP; 3'-UMP; Carbamate; Pseudouridine; Methylmalonate; 2',3'-Cyclic CMP; 2',3'-Cyclic UMP; 5-Methylcytosine; 3-Ureidopropionate; 5-Hydroxymethyldeoxycytidylate; 5-Methylbarbiturate; 3'-CMP; P1,P4-Bis(5'-uridyl) tetraphosphate; 2'-Deoxy-5-hydroxymethylcytidine-5'-diphosphate; 2'-Deoxy-5-hydroxymethylcytidine-5'-triphosphate; 3-Oxo-3-ureidopropanoate; (Z)-3-Ureidoacrylate peracid; (Z)-3-Peroxyaminoacrylate; Aminoacrylate; Ureidoacrylate; 3-Oxo-3-ureidoisobutyrate; (R)-5,6-Dihydrothymine; (R)-3-Ureidoisobutyrate; 3',5'-Cyclic UMP

This pathway is Pyrimidine metabolism - Treponema pallidum subsp. pallidum Chicago.
KEGG pathway tph00240
Class: Metabolism > Nucleotide metabolism

Modules complete in this genome
* Pyrimidine ribonucleotide biosynthesis, UMP => UDP/UTP,CDP/CTP (M00052)
* Deoxyribonucleotide biosynthesis, ADP/GDP/CDP/UDP => dATP/dGTP/dCTP/dUTP (M00053)
* Pyrimidine deoxyribonucleotide biosynthesis, UDP => dTTP (M00938)

Related pathways
* Pentose phosphate pathway; Alanine, aspartate and glutamate metabolism
